EMBL GEMs Staphylococcus pseudintermedius HKU10 03: Glutamate metabolism
Organism: Staphylococcus pseudintermedius HKU10 03
3 reactions and 5 genes.
The model file names no subsystems; reactions are grouped by the subsystem or pathway that their identifiers have in BiGG, VMH, KEGG or MetaCyc, so a group may be only a fragment of its pathway.

- ATP + L-Glutamate + Ammonium → ADP + L-Glutamine + H+ + Phosphate in the cytosol. Glutamine synthetase (EC 6.3.1.2), encoded by glnA [WP_014614019_1].
- 2-Oxoglutarate + L-Glutamine + H+ + NADH → 2 L-Glutamate + NAD+ in the cytosol. Glutamate synthase  NADH2 (EC 1.4.1.14), encoded by (WP_015728582.1 and WP_015728583.1) or (WP_015728583.1 and WP_015729377.1).
- L-Glutamate + H2O + NAD+ → 2-Oxoglutarate + H+ + NADH + Ammonium in the cytosol. Glutamate dehydrogenase  NAD (EC 1.4.1.4), encoded by P3U61_RS08970 [WP_014614403_1].